Pathway: Biosynthesis of various plant secondary metabolites - Xenorhabdus bovienii SS-2004
KEGG pathway xbo00999
Organism: Xenorhabdus bovienii SS-2004 (Prokaryotes > Bacteria > Enterobacteria > Xenorhabdus)
Derived from the reference map by orthology, which does not show that the pathway is active here.
Class: Metabolism > Biosynthesis of other secondary metabolites

Reactions:
- L-Methionine => S-Adenosyl-L-methionine. Orthophosphate + Diphosphate + S-Adenosyl-L-methionine <=> ATP + L-Methionine + H2O (R00177, EC 2.5.1.6). Catalysed by S-adenosylmethionine synthetase: metK (XBJ1_3643).
- 3-Dehydroshikimate => 3,5-Dehydroshikimate. 3-Dehydroshikimate + NADP+ <=> 3,5-Dehydroshikimate + NADPH + H+ (R12885, EC 1.1.1.25). Catalysed by shikimate dehydrogenase: aroE (XBJ1_4206).
